# Fatty acid biosynthesis - Stutzerimonas stutzeri ATCC 17588 = LMG 11199
KEGG pathway psz00061
Organism: Stutzerimonas stutzeri ATCC 17588 = LMG 11199 (Prokaryotes > Bacteria > other Gammaproteobacteria > Stutzerimonas)
The steps and any description are KEGG's general ones. This genome's genes are matched to them by orthology.
Class: Metabolism > Lipid metabolism

Fatty acid biosynthesis, elongation (module M00083, complete in this genome)
1) Acetyl-[acyl-carrier protein] + Malonyl-[acyl-carrier protein] => Acetoacetyl-[acp]. Acetyl-[acyl-carrier protein] + Malonyl-[acyl-carrier protein] <=> Acetoacetyl-[acp] + CO2 + Acyl-carrier protein (R04355, EC 2.3.1.179, 2.3.1.41). Catalysed by 3-oxoacyl-[acyl-carrier-protein] synthase I: fabB (PSTAB_1789); 3-oxoacyl-[acyl-carrier-protein] synthase II: fabF (PSTAB_2601).
2) Acetoacetyl-[acp] <=> (3R)-3-Hydroxybutanoyl-[acyl-carrier protein]. (3R)-3-Hydroxybutanoyl-[acyl-carrier protein] + NADP+ <=> Acetoacetyl-[acp] + NADPH + H+ (R04533, EC 1.1.1.100). Catalysed by 3-oxoacyl-[acyl-carrier protein] reductase: speA (PSTAB_3196), fabG (PSTAB_2603), PSTAB_1898.
3) (3R)-3-Hydroxybutanoyl-[acyl-carrier protein] <=> But-2-enoyl-[acyl-carrier protein]. (3R)-3-Hydroxybutanoyl-[acyl-carrier protein] <=> But-2-enoyl-[acyl-carrier protein] + H2O (R04428, EC 4.2.1.59). Catalysed by 3-hydroxyacyl-[acyl-carrier protein] dehydratase / trans-2-decenoyl-[acyl-carrier protein] isomerase: fabA (PSTAB_1790); 3-hydroxyacyl-[acyl-carrier-protein] dehydratase: fabZ (PSTAB_1452).
4) But-2-enoyl-[acyl-carrier protein] <=> Butyryl-[acp]. Butyryl-[acp] + NAD+ <=> But-2-enoyl-[acyl-carrier protein] + NADH + H+ (R04429, EC 1.3.1.9). Catalysed by enoyl-[acyl-carrier protein] reductase I: fabI (PSTAB_2147). Alternatively: Butyryl-[acp] + NADP+ <=> But-2-enoyl-[acyl-carrier protein] + NADPH + H+ (R04430, EC 1.3.1.10). Catalysed by enoyl-[acyl-carrier protein] reductase I: fabI.
5) Butyryl-[acp] + Malonyl-[acyl-carrier protein] => 3-Oxohexanoyl-[acp]. Butyryl-[acp] + Malonyl-[acyl-carrier protein] <=> 3-Oxohexanoyl-[acp] + CO2 + Acyl-carrier protein (R04952, EC 2.3.1.179, 2.3.1.41). Catalysed by 3-oxoacyl-[acyl-carrier-protein] synthase I: fabB; 3-oxoacyl-[acyl-carrier-protein] synthase II: fabF.
6) 3-Oxohexanoyl-[acp] <=> (3R)-3-Hydroxyhexanoyl-[acyl-carrier protein]. (3R)-3-Hydroxyhexanoyl-[acyl-carrier protein] + NADP+ <=> 3-Oxohexanoyl-[acp] + NADPH + H+ (R04953, EC 1.1.1.100). Catalysed by 3-oxoacyl-[acyl-carrier protein] reductase: speA, fabG, PSTAB_1898.
7) (3R)-3-Hydroxyhexanoyl-[acyl-carrier protein] <=> trans-Hex-2-enoyl-[acp]. (3R)-3-Hydroxyhexanoyl-[acyl-carrier protein] <=> trans-Hex-2-enoyl-[acp] + H2O (R04954, EC 4.2.1.59). Catalysed by 3-hydroxyacyl-[acyl-carrier protein] dehydratase / trans-2-decenoyl-[acyl-carrier protein] isomerase: fabA; 3-hydroxyacyl-[acyl-carrier-protein] dehydratase: fabZ.
8) trans-Hex-2-enoyl-[acp] <=> Hexanoyl-[acp]. Hexanoyl-[acp] + NAD+ <=> trans-Hex-2-enoyl-[acp] + NADH + H+ (R04955, EC 1.3.1.9). Catalysed by enoyl-[acyl-carrier protein] reductase I: fabI. Alternatively: Hexanoyl-[acp] + NADP+ <=> trans-Hex-2-enoyl-[acp] + NADPH + H+ (R04956, EC 1.3.1.10). Catalysed by enoyl-[acyl-carrier protein] reductase I: fabI.
9) Hexanoyl-[acp] + Malonyl-[acyl-carrier protein] => 3-Oxooctanoyl-[acp]. Hexanoyl-[acp] + Malonyl-[acyl-carrier protein] <=> 3-Oxooctanoyl-[acp] + CO2 + Acyl-carrier protein (R04957, EC 2.3.1.179, 2.3.1.41). Catalysed by 3-oxoacyl-[acyl-carrier-protein] synthase I: fabB; 3-oxoacyl-[acyl-carrier-protein] synthase II: fabF.
10) 3-Oxooctanoyl-[acp] <=> (3R)-3-Hydroxyoctanoyl-[acyl-carrier protein]. (3R)-3-Hydroxyoctanoyl-[acyl-carrier protein] + NADP+ <=> 3-Oxooctanoyl-[acp] + NADPH + H+ (R04536, EC 1.1.1.100). Catalysed by 3-oxoacyl-[acyl-carrier protein] reductase: speA, fabG, PSTAB_1898.
11) (3R)-3-Hydroxyoctanoyl-[acyl-carrier protein] <=> trans-Oct-2-enoyl-[acp]. (3R)-3-Hydroxyoctanoyl-[acyl-carrier protein] <=> trans-Oct-2-enoyl-[acp] + H2O (R04537, EC 4.2.1.59). Catalysed by 3-hydroxyacyl-[acyl-carrier protein] dehydratase / trans-2-decenoyl-[acyl-carrier protein] isomerase: fabA; 3-hydroxyacyl-[acyl-carrier-protein] dehydratase: fabZ.
12) trans-Oct-2-enoyl-[acp] <=> Octanoyl-[acp]. Octanoyl-[acp] + NAD+ <=> trans-Oct-2-enoyl-[acp] + NADH + H+ (R04958, EC 1.3.1.9). Catalysed by enoyl-[acyl-carrier protein] reductase I: fabI. Alternatively: Octanoyl-[acp] + NADP+ <=> trans-Oct-2-enoyl-[acp] + NADPH + H+ (R04959, EC 1.3.1.10). Catalysed by enoyl-[acyl-carrier protein] reductase I: fabI.
13) Octanoyl-[acp] + Malonyl-[acyl-carrier protein] => 3-Oxodecanoyl-[acp]. Octanoyl-[acp] + Malonyl-[acyl-carrier protein] <=> 3-Oxodecanoyl-[acp] + CO2 + Acyl-carrier protein (R04960, EC 2.3.1.179, 2.3.1.41). Catalysed by 3-oxoacyl-[acyl-carrier-protein] synthase I: fabB; 3-oxoacyl-[acyl-carrier-protein] synthase II: fabF.
14) 3-Oxodecanoyl-[acp] <=> (3R)-3-Hydroxydecanoyl-[acyl-carrier protein]. (3R)-3-Hydroxydecanoyl-[acyl-carrier protein] + NADP+ <=> 3-Oxodecanoyl-[acp] + NADPH (R04534, EC 1.1.1.100). Catalysed by 3-oxoacyl-[acyl-carrier protein] reductase: speA, fabG, PSTAB_1898.
15) (3R)-3-Hydroxydecanoyl-[acyl-carrier protein] <=> trans-Dec-2-enoyl-[acp]. (3R)-3-Hydroxydecanoyl-[acyl-carrier protein] <=> trans-Dec-2-enoyl-[acp] + H2O (R04535, EC 4.2.1.59). Catalysed by 3-hydroxyacyl-[acyl-carrier protein] dehydratase / trans-2-decenoyl-[acyl-carrier protein] isomerase: fabA; 3-hydroxyacyl-[acyl-carrier-protein] dehydratase: fabZ.
16) trans-Dec-2-enoyl-[acp] <=> Decanoyl-[acp]. Decanoyl-[acp] + NAD+ <=> trans-Dec-2-enoyl-[acp] + NADH + H+ (R04961, EC 1.3.1.9). Catalysed by enoyl-[acyl-carrier protein] reductase I: fabI. Alternatively: Decanoyl-[acp] + NADP+ <=> trans-Dec-2-enoyl-[acp] + NADPH + H+ (R04962, EC 1.3.1.10). Catalysed by enoyl-[acyl-carrier protein] reductase I: fabI.
17) Decanoyl-[acp] + Malonyl-[acyl-carrier protein] => 3-Oxododecanoyl-[acp]. Decanoyl-[acp] + Malonyl-[acyl-carrier protein] <=> 3-Oxododecanoyl-[acp] + CO2 + Acyl-carrier protein (R04963, EC 2.3.1.179, 2.3.1.41). Catalysed by 3-oxoacyl-[acyl-carrier-protein] synthase I: fabB; 3-oxoacyl-[acyl-carrier-protein] synthase II: fabF.
18) 3-Oxododecanoyl-[acp] <=> (3R)-3-Hydroxydodecanoyl-[acyl-carrier protein]. (3R)-3-Hydroxydodecanoyl-[acyl-carrier protein] + NADP+ <=> 3-Oxododecanoyl-[acp] + NADPH + H+ (R04964, EC 1.1.1.100). Catalysed by 3-oxoacyl-[acyl-carrier protein] reductase: speA, fabG, PSTAB_1898.
19) (3R)-3-Hydroxydodecanoyl-[acyl-carrier protein] <=> trans-Dodec-2-enoyl-[acp]. (3R)-3-Hydroxydodecanoyl-[acyl-carrier protein] <=> trans-Dodec-2-enoyl-[acp] + H2O (R04965, EC 4.2.1.59). Catalysed by 3-hydroxyacyl-[acyl-carrier protein] dehydratase / trans-2-decenoyl-[acyl-carrier protein] isomerase: fabA; 3-hydroxyacyl-[acyl-carrier-protein] dehydratase: fabZ.
20) trans-Dodec-2-enoyl-[acp] <=> Dodecanoyl-[acyl-carrier protein]. Dodecanoyl-[acyl-carrier protein] + NAD+ <=> trans-Dodec-2-enoyl-[acp] + NADH + H+ (R04724, EC 1.3.1.9). Catalysed by enoyl-[acyl-carrier protein] reductase I: fabI. Alternatively: Dodecanoyl-[acyl-carrier protein] + NADP+ <=> trans-Dodec-2-enoyl-[acp] + NADPH + H+ (R04725, EC 1.3.1.10). Catalysed by enoyl-[acyl-carrier protein] reductase I: fabI.
21) Dodecanoyl-[acyl-carrier protein] + Malonyl-[acyl-carrier protein] => 3-Oxotetradecanoyl-[acp]. Dodecanoyl-[acyl-carrier protein] + Malonyl-[acyl-carrier protein] <=> 3-Oxotetradecanoyl-[acp] + CO2 + Acyl-carrier protein (R04726, EC 2.3.1.179, 2.3.1.41). Catalysed by 3-oxoacyl-[acyl-carrier-protein] synthase I: fabB; 3-oxoacyl-[acyl-carrier-protein] synthase II: fabF.
22) 3-Oxotetradecanoyl-[acp] <=> (3R)-3-Hydroxytetradecanoyl-[acyl-carrier protein]. (3R)-3-Hydroxytetradecanoyl-[acyl-carrier protein] + NADP+ <=> 3-Oxotetradecanoyl-[acp] + NADPH + H+ (R04566, EC 1.1.1.100). Catalysed by 3-oxoacyl-[acyl-carrier protein] reductase: speA, fabG, PSTAB_1898.
23) (3R)-3-Hydroxytetradecanoyl-[acyl-carrier protein] <=> trans-Tetradec-2-enoyl-[acp]. (3R)-3-Hydroxytetradecanoyl-[acyl-carrier protein] <=> trans-Tetradec-2-enoyl-[acp] + H2O (R04568, EC 4.2.1.59). Catalysed by 3-hydroxyacyl-[acyl-carrier protein] dehydratase / trans-2-decenoyl-[acyl-carrier protein] isomerase: fabA; 3-hydroxyacyl-[acyl-carrier-protein] dehydratase: fabZ.
24) trans-Tetradec-2-enoyl-[acp] <=> Tetradecanoyl-[acp]. Tetradecanoyl-[acp] + NAD+ <=> trans-Tetradec-2-enoyl-[acp] + NADH + H+ (R04966, EC 1.3.1.9). Catalysed by enoyl-[acyl-carrier protein] reductase I: fabI. Alternatively: Tetradecanoyl-[acp] + NADP+ <=> trans-Tetradec-2-enoyl-[acp] + NADPH + H+ (R04967, EC 1.3.1.10). Catalysed by enoyl-[acyl-carrier protein] reductase I: fabI.
25) Tetradecanoyl-[acp] + Malonyl-[acyl-carrier protein] => 3-Oxohexadecanoyl-[acp]. Tetradecanoyl-[acp] + Malonyl-[acyl-carrier protein] <=> 3-Oxohexadecanoyl-[acp] + CO2 + Acyl-carrier protein (R04968, EC 2.3.1.179, 2.3.1.41). Catalysed by 3-oxoacyl-[acyl-carrier-protein] synthase I: fabB; 3-oxoacyl-[acyl-carrier-protein] synthase II: fabF.
26) 3-Oxohexadecanoyl-[acp] <=> (3R)-3-Hydroxypalmitoyl-[acyl-carrier protein]. (3R)-3-Hydroxypalmitoyl-[acyl-carrier protein] + NADP+ <=> 3-Oxohexadecanoyl-[acp] + NADPH + H+ (R04543, EC 1.1.1.100). Catalysed by 3-oxoacyl-[acyl-carrier protein] reductase: speA, fabG, PSTAB_1898.
27) (3R)-3-Hydroxypalmitoyl-[acyl-carrier protein] <=> trans-Hexadec-2-enoyl-[acp]. (3R)-3-Hydroxypalmitoyl-[acyl-carrier protein] <=> trans-Hexadec-2-enoyl-[acp] + H2O (R04544, EC 4.2.1.59). Catalysed by 3-hydroxyacyl-[acyl-carrier protein] dehydratase / trans-2-decenoyl-[acyl-carrier protein] isomerase: fabA; 3-hydroxyacyl-[acyl-carrier-protein] dehydratase: fabZ.
28) trans-Hexadec-2-enoyl-[acp] <=> Hexadecanoyl-[acp]. Hexadecanoyl-[acp] + NAD+ <=> trans-Hexadec-2-enoyl-[acp] + NADH + H+ (R04969, EC 1.3.1.9). Catalysed by enoyl-[acyl-carrier protein] reductase I: fabI. Alternatively: Hexadecanoyl-[acp] + NADP+ <=> trans-Hexadec-2-enoyl-[acp] + NADPH + H+ (R04970, EC 1.3.1.10). Catalysed by enoyl-[acyl-carrier protein] reductase I: fabI.

Fatty acid biosynthesis, initiation (module M00082, partly present)
1) Acetyl-CoA <=> Malonyl-CoA. ATP + Acetyl-CoA + HCO3- <=> ADP + Orthophosphate + Malonyl-CoA (R00742, EC 6.4.1.2). Catalysed by acetyl-CoA carboxylase, biotin carboxylase subunit: accC (PSTAB_3320); acetyl-CoA carboxylase carboxyl transferase subunit alpha: accA (PSTAB_1457); acetyl-CoA carboxylase carboxyl transferase subunit beta: accD (PSTAB_1678); acetyl-CoA carboxylase biotin carboxyl carrier protein: accB (PSTAB_3319).
2) Malonyl-CoA => Malonyl-[acyl-carrier protein]. Malonyl-CoA + Acyl-carrier protein <=> CoA + Malonyl-[acyl-carrier protein] (R01626, EC 2.3.1.39). Catalysed by [acyl-carrier-protein] S-malonyltransferase: PSTAB_2604.
3) From the substrate of step 1: Acetyl-CoA => Acetyl-[acyl-carrier protein]. Reaction R01624. No gene is listed for this step.
4) Acetyl-[acyl-carrier protein] + Malonyl-[acyl-carrier protein] => Acetoacetyl-[acp]. Reaction R04355 (fabB, fabF), as in step 1 of module M00083.

Further reactions
- Hexadecanoic acid => Palmitoyl-CoA. ATP + Hexadecanoic acid + CoA <=> AMP + Palmitoyl-CoA + Diphosphate (R01280, EC 6.2.1.3). Catalysed by long-chain-fatty-acid---CoA ligase: PSTAB_0158, fadD (PSTAB_3001), PSTAB_3002, PSTAB_0803.
- Acyl-[acyl-carrier protein] + Malonyl-[acyl-carrier protein] => 3-Oxoacyl-[acyl-carrier protein]. Acyl-[acyl-carrier protein] + Malonyl-[acyl-carrier protein] <=> 3-Oxoacyl-[acyl-carrier protein] + CO2 + Acyl-carrier protein (R02768, EC 2.3.1.179, 2.3.1.41). Catalysed by 3-oxoacyl-[acyl-carrier-protein] synthase I: fabB; 3-oxoacyl-[acyl-carrier-protein] synthase II: fabF.
- 3-Oxoacyl-[acyl-carrier protein] <=> (3R)-3-Hydroxyacyl-[acyl-carrier protein]. (3R)-3-Hydroxyacyl-[acyl-carrier protein] + NADP+ <=> 3-Oxoacyl-[acyl-carrier protein] + NADPH + H+ (R02767, EC 1.1.1.100). Catalysed by 3-oxoacyl-[acyl-carrier protein] reductase: speA, fabG, PSTAB_1898.
- (3R)-3-Hydroxyacyl-[acyl-carrier protein] <=> trans-2,3-Dehydroacyl-[acyl-carrier protein]. (3R)-3-Hydroxyacyl-[acyl-carrier protein] <=> trans-2,3-Dehydroacyl-[acyl-carrier protein] + H2O (R10208, EC 4.2.1.59). Catalysed by 3-hydroxyacyl-[acyl-carrier protein] dehydratase / trans-2-decenoyl-[acyl-carrier protein] isomerase: fabA; 3-hydroxyacyl-[acyl-carrier-protein] dehydratase: fabZ.
- trans-2,3-Dehydroacyl-[acyl-carrier protein] <=> Acyl-[acyl-carrier protein]. Acyl-[acyl-carrier protein] + NAD+ <=> trans-2,3-Dehydroacyl-[acyl-carrier protein] + NADH + H+ (R01403, EC 1.3.1.9). Catalysed by enoyl-[acyl-carrier protein] reductase I: fabI.
- trans-2,3-Dehydroacyl-[acyl-carrier protein] <=> Acyl-[acyl-carrier protein]. Acyl-[acyl-carrier protein] + NADP+ <=> trans-2,3-Dehydroacyl-[acyl-carrier protein] + NADPH + H+ (R01404, EC 1.3.1.10). Catalysed by enoyl-[acyl-carrier protein] reductase I: fabI.
- Hexadecanoyl-[acp] + Malonyl-[acyl-carrier protein] => 3-Oxostearoyl-[acp]. Hexadecanoyl-[acp] + Malonyl-[acyl-carrier protein] <=> 3-Oxostearoyl-[acp] + Acyl-carrier protein + CO2 (R07762, EC 2.3.1.179, 2.3.1.41). Catalysed by 3-oxoacyl-[acyl-carrier-protein] synthase I: fabB; 3-oxoacyl-[acyl-carrier-protein] synthase II: fabF.
- 3-Oxostearoyl-[acp] <=> (3R)-3-Hydroxyoctadecanoyl-[acyl-carrier protein]. 3-Oxostearoyl-[acp] + NADPH + H+ <=> (3R)-3-Hydroxyoctadecanoyl-[acyl-carrier protein] + NADP+ (R07763, EC 1.1.1.100). Catalysed by 3-oxoacyl-[acyl-carrier protein] reductase: speA, fabG, PSTAB_1898.
- (3R)-3-Hydroxyoctadecanoyl-[acyl-carrier protein] <=> (2E)-Octadecenoyl-[acp]. (3R)-3-Hydroxyoctadecanoyl-[acyl-carrier protein] <=> (2E)-Octadecenoyl-[acp] + H2O (R07764, EC 2.3.1.-, 4.2.1.-). Catalysed by 3-hydroxyacyl-[acyl-carrier-protein] dehydratase: fabZ.
- (2E)-Octadecenoyl-[acp] <=> Octadecanoyl-[acyl-carrier protein]. (2E)-Octadecenoyl-[acp] + NADH + H+ <=> Octadecanoyl-[acyl-carrier protein] + NAD+ (R07765, EC 1.3.1.9). Catalysed by enoyl-[acyl-carrier protein] reductase I: fabI.
- trans-Dec-2-enoyl-[acp] <=> cis-Dec-3-enoyl-[acp] (R07639, EC 5.3.3.14). Catalysed by 3-hydroxyacyl-[acyl-carrier protein] dehydratase / trans-2-decenoyl-[acyl-carrier protein] isomerase: fabA.
- Long-chain fatty acid => Long-chain acyl-CoA. ATP + Long-chain fatty acid + CoA <=> AMP + Diphosphate + Long-chain acyl-CoA (R00390, EC 6.2.1.3). Catalysed by long-chain-fatty-acid---CoA ligase: PSTAB_0158, fadD, PSTAB_3002, PSTAB_0803.

Other genes on the map
- PSTAB_2918: acyl carrier protein [K02078]
- acpP (PSTAB_2602): AcpP [K02078]

Modules complete in this genome
- beta-Oxidation, acyl-CoA synthesis (M00086)
- Fatty acid biosynthesis, elongation (M00083)
